One subsystem of SRR9205582.asm1 (Gibbons-Lab/2021_microbiome_course_data), a genome-scale metabolic model of an organism or community that the file does not name: 8 reactions and 1 gene.
The model file names no subsystems; reactions are grouped by the subsystem or pathway that their identifiers have in BiGG, VMH, KEGG or MetaCyc, so a group may be only a fragment of its pathway.

1. CHOLINE-SULFATASE-RXN, EC 3.1.6.6
   Choline sulfate + H2O => Choline + H+ + Sulfate  (cytosol)

2. Carnitine 3 dehydrogenase
   L-Carnitine + NAD+ => 3 dehydrocarnitine + H+ + NADH  (cytosol)

3. 3 oxoacid CoA transferase  Succinyl CoA dehydrocarnitine
   3 dehydrocarnitine + Succinyl-CoA => 3 dehydrocarnitine coenzyme A + Succinate  (cytosol)

4. Glycine betaine CoA C acetyltransferase
   CoA + 3 dehydrocarnitine coenzyme A <=> Acetyl-CoA + Glycine betaine coenzyme A  (cytosol)

5. Glycine betaine CoA thioesterase
   Glycine betaine coenzyme A + H2O => CoA + Glycine betaine + H+  (cytosol)

6. Glycine betaine demethylase
   Glycine betaine + H2O + O2 => N,N-Dimethylglycine + Formaldehyde + Hydrogen peroxide  (cytosol)

7. Dimethylglycine dehydrogenase
   N,N-Dimethylglycine + H2O + NAD+ <=> Formaldehyde + H+ + NADH + Sarcosine  (cytosol)

8. Sarcosine oxidase  tetrahydrofolate dependent
   O2 + Sarcosine + 5,6,7,8-Tetrahydrofolate => Glycine + Hydrogen peroxide + 5,10-Methylenetetrahydrofolate  (cytosol)
   Genes: k141_1524_1

Subsystem: Alternate Carbon and Nitrogen source, Amines and Polyamines Metabolism